One subsystem of The Consensus Genome-Scale Metabolic Model of Yeast (hongzhonglu/digital_cell_course), a genome-scale metabolic model of Saccharomyces cerevisiae S288C: 30 reactions and 23 genes.

1. alcohol acyltransferase (hexanoyl-CoA), EC 2.3.1.84
   ethanol + hexanoyl-CoA ⇌ coenzyme A + ethyl hexanoate  (mitochondrion)
   Genes: EHT1 [YBR177C] or EEB1 [YPL095C]
   KEGG R00627
   Note: added for FA ester pathways (PR #190)

2. alcohol acyltransferase (octanoyl-CoA), EC 2.3.1.84
   ethanol + octanoyl-CoA ⇌ coenzyme A + ethyl octanoate  (mitochondrion)
   Genes: EHT1 [YBR177C] or EEB1 [YPL095C]
   KEGG R00627
   Note: added for FA ester pathways (PR #190)

3. alcohol acyltransferase (butyryl-CoA), EC 2.3.1.84
   ethanol + butanoyl-CoA ⇌ coenzyme A + ethyl butanoate  (mitochondrion)
   Genes: EHT1 [YBR177C] or EEB1 [YPL095C]
   KEGG R00627
   Note: added for FA ester pathways (PR #190)

4. alcohol acyltransferase (decanoyl-CoA), EC 2.3.1.84
   ethanol + decanoyl-CoA ⇌ coenzyme A + ethyl decanoate  (mitochondrion)
   Genes: EHT1 [YBR177C] or EEB1 [YPL095C]
   KEGG R00627
   Note: added for FA ester pathways (PR #190)

5. pyruvate decarboxylase (aldedyde-forming), EC 4.1.1.1
   2-oxobutanoate + H+ → carbon dioxide + propanal  (cytoplasm)
   Genes: PDC6 [YGR087C] or PDC1 [YLR044C] or PDC5 [YLR134W]
   KEGG R00636
   Note: added for FA ester pathways (PR #190)

6. aldehyde dehydrogenase (1-propanol, NAD), EC 1.1.1.-, 1.1.1.1, 1.1.1.284
   H+ + NADH + propanal → NAD + propanol  (cytoplasm)
   Genes: ADH5 [YBR145W] or SFA1 [YDL168W] or ADH1 [YOL086C]
   KEGG R00754
   Note: added for FA ester pathways (PR #190)

7. aldehyde dehydrogenase (1-propanol, NADP), EC 1.1.1.-, 1.1.1.2
   H+ + NADPH + propanal → NADP(+) + propanol  (cytoplasm)
   Genes: ADH7 [YCR105W] or YPR1 [YDR368W] or ADH6 [YMR318C]
   Note: added for FA ester pathways (PR #190)

8. aldehyde dehydrogenase, EC 1.2.1.5
   H2O + NAD + propanal ⇌ H+ + NADH + propionate  (cytoplasm)
   Genes: ALD2 [YMR170C] or ALD3 [YMR169C] or ALD4 [YOR374W]
   Note: added for FA ester pathways (PR #190)

9. aldehyde dehydrogenase (1-propanol, NAD), EC 1.1.1.1
   H+ + NADH + propanal → NAD + propanol  (mitochondrion)
   Genes: ADH4 [YGL256W] or ADH3 [YMR083W]
   Note: added for FA ester pathways (PR #190)

10. 2-oxo acid decarboxylase, EC 4.1.1.1
   4-methylthio-2-oxobutanoate + H+ ⇌ carbon dioxide + methional  (cytoplasm)
   Genes: ARO9 [YHR137W]
   KEGG R00636
   Note: added for FA ester pathways (PR #190)

11. aldehyde dehydrogenase (methionol, NAD), EC 1.1.1.-, 1.1.1.1, 1.1.1.284
   H+ + NADH + methional → NAD + methionol  (cytoplasm)
   Genes: ADH5 [YBR145W] or SFA1 [YDL168W] or ADH1 [YOL086C]
   KEGG R00754
   Note: added for FA ester pathways (PR #190)

12. aldehyde dehydrogenase (methionol, NADP), EC 1.1.1.-, 1.1.1.2
   H+ + NADPH + methional → NADP(+) + methionol  (cytoplasm)
   Genes: ADH7 [YCR105W] or YPR1 [YDR368W] or ADH6 [YMR318C]
   Note: added for FA ester pathways (PR #190)

13. aldehyde dehydrogenase (methionol, NAD), EC 1.1.1.1
   H+ + NADH + methional → NAD + methionol  (mitochondrion)
   Genes: ADH4 [YGL256W] or ADH3 [YMR083W]
   Note: added for FA ester pathways (PR #190)

14. pyruvate decarboxylase (hydroxy-phenyl), EC 4.1.1.1
   3-(4-hydroxyphenyl)pyruvate + H+ → carbon dioxide + (4-hydroxyphenyl)acetaldehyde  (cytoplasm)
   Genes: PDC6 [YGR087C] or PDC1 [YLR044C] or PDC5 [YLR134W]
   Note: added for FA ester pathways (PR #190)

15. aldehyde dehydrogenase (tyrosol, NAD), EC 1.1.1.-, 1.1.1.1, 1.1.1.284
   H+ + NADH + (4-hydroxyphenyl)acetaldehyde → NAD + tyrosol  (cytoplasm)
   Genes: ADH5 [YBR145W] or SFA1 [YDL168W] or ADH1 [YOL086C]
   Note: added for FA ester pathways (PR #190)

16. aldehyde dehydrogenase (tyrosol, NADP), EC 1.1.1.-, 1.1.1.2
   H+ + NADPH + (4-hydroxyphenyl)acetaldehyde → NADP(+) + tyrosol  (cytoplasm)
   Genes: ADH7 [YCR105W] or YPR1 [YDR368W] or ADH6 [YMR318C]
   Note: added for FA ester pathways (PR #190)

17. aldehyde dehydrogenase (tyrosol, NAD), EC 1.1.1.1
   H+ + NADH + (4-hydroxyphenyl)acetaldehyde → NAD + tyrosol  (mitochondrion)
   Genes: ADH4 [YGL256W] or ADH3 [YMR083W]
   Note: added for FA ester pathways (PR #190)

18. short-chain-fatty-acid-CoA ligase (propionate), EC 6.2.1.3
   ATP + coenzyme A + propionate ⇌ AMP + diphosphate + propionyl-CoA  (peroxisome)
   Genes: FAA1 [YOR317W] or FAA2 [YER015W] or FAA3 [YIL009W] or FAA4 [YMR246W]
   Note: added for FA ester pathways (PR #190)

19. alcohol acyltransferase (propionyl-CoA), EC 2.3.1.84
   ethanol + propionyl-CoA ⇌ coenzyme A + ethyl propionate  (mitochondrion)
   Genes: EHT1 [YBR177C] or EEB1 [YPL095C]
   Note: added for FA ester pathways (PR #190)

20. ethyl-(2S)-lactate esterase, c, EC 3.1.-.-
   (S)-lactate + ethanol + H+ ⇌ H2O + ethyl (2S)-lactate  (cytoplasm)
   Genes: IAH1 [YOR126C]
   Note: Volatile esters and polyphosphate curation (PR #337)

21. ethyl-(2R)-lactate esterase, c, EC 3.1.-.-
   (R)-lactate + ethanol + H+ ⇌ H2O + ethyl (2R)-lactate  (cytoplasm)
   Genes: IAH1 [YOR126C]
   Note: Volatile esters and polyphosphate curation (PR #337)

22. diethyl-succinate esterase, c, EC 3.1.-.-
   2 ethanol + 2 H+ + succinate ⇌ 2 H2O + diethyl succinate  (cytoplasm)
   Genes: IAH1 [YOR126C]
   Note: Volatile esters and polyphosphate curation (PR #337)

23. monoethyl-succinate esterase, c, EC 3.1.-.-
   ethanol + H+ + succinate ⇌ H2O + monoethyl succinate  (cytoplasm)
   Genes: IAH1 [YOR126C]
   Note: Volatile esters and polyphosphate curation (PR #337)

24. ethyl-benzoate esterase, c, EC 3.1.-.-
   ethanol + H+ + Benzoate ⇌ H2O + ethyl benzoate  (cytoplasm)
   Genes: IAH1 [YOR126C]
   Note: Volatile esters and polyphosphate curation (PR #337)

25. ethyl-pyruvate esterase, c, EC 3.1.-.-
   ethanol + H+ + pyruvate ⇌ H2O + ethyl pyruvate  (cytoplasm)
   Genes: IAH1 [YOR126C]
   Note: Volatile esters and polyphosphate curation (PR #337)

26. benzyl-acetate esterase, c, EC 3.1.-.-
   acetate + H+ + benzyl alcohol ⇌ H2O + benzyl acetate  (cytoplasm)
   Genes: IAH1 [YOR126C]
   Note: Volatile esters and polyphosphate curation (PR #337)

27. isobutyraldehyde dehydrogenase, c, EC 1.2.1.3
   H2O + isobutyraldehyde + NAD ⇌ 2 H+ + NADH + isobutyrate  (cytoplasm)
   Genes: ALD4 [YOR374W] or ALD6 [YPL061W]
   KEGG R00538
   Note: Volatile esters and polyphosphate curation (PR #337)

28. ethyl-isobutyrate esterase, c, EC 3.1.-.-
   ethanol + H+ + isobutyrate ⇌ H2O + ethyl isobutyrate  (cytoplasm)
   Genes: IAH1 [YOR126C]
   Note: Volatile esters and polyphosphate curation (PR #337)

29. 2-methylbutanal dehydrogenase, c, EC 1.2.1.3
   2-methylbutanal + H2O + NAD ⇌ 2 H+ + NADH + 2-methylbutyrate  (cytoplasm)
   Genes: ALD4 [YOR374W] or ALD6 [YPL061W]
   KEGG R00538
   Note: Volatile esters and polyphosphate curation (PR #337)

30. ethyl-2-methylbutyrate esterase, c, EC 3.1.-.-
   ethanol + H+ + 2-methylbutyrate ⇌ H2O + ethyl 2-methylbutyrate  (cytoplasm)
   Genes: IAH1 [YOR126C]
   Note: Volatile esters and polyphosphate curation (PR #337)

Subsystem: Fatty acid ester pathway